Pathway: Microbial metabolism in diverse environments - Rosistilla carotiformis (part 1 of 2)
KEGG pathway rcf01120
Organism: Rosistilla carotiformis (Prokaryotes > Bacteria > Planctomycetota > Rosistilla)
Genes are placed on KEGG's reference pathway by orthology. The organism may not use every step.
Only part of this genome's gene assignments is listed here.
Class: Pathway map

Pentose phosphate pathway (Pentose phosphate cycle) (module M00004, complete in this genome):
1. beta-D-Glucose 6-phosphate <=> D-Glucono-1,5-lactone 6-phosphate. beta-D-Glucose 6-phosphate + NADP+ <=> D-Glucono-1,5-lactone 6-phosphate + NADPH + H+ (R02736, EC 1.1.1.363, 1.1.1.49). Catalysed by glucose-6-phosphate 1-dehydrogenase: zwf (Poly24_16800). Alternatively: beta-D-Glucose 6-phosphate + NAD+ <=> D-Glucono-1,5-lactone 6-phosphate + NADH + H+ (R10907, EC 1.1.1.363). Catalysed by glucose-6-phosphate 1-dehydrogenase: zwf.
2. D-Glucono-1,5-lactone 6-phosphate <=> 6-Phospho-D-gluconate. D-Glucono-1,5-lactone 6-phosphate + H2O <=> 6-Phospho-D-gluconate (R02035, EC 3.1.1.31). Catalysed by 6-phosphogluconolactonase: pgl_2 (Poly24_22370); 6-phosphogluconolactonase: pgl_1 (Poly24_21010), pgl_3 (Poly24_27080), pgl_4 (Poly24_29370).
3. 6-Phospho-D-gluconate <=> D-Ribulose 5-phosphate. 6-Phospho-D-gluconate + NADP+ <=> D-Ribulose 5-phosphate + CO2 + NADPH + H+ (R01528, EC 1.1.1.44). Catalysed by 6-phosphogluconate dehydrogenase: gndA (Poly24_21080). Alternatively: 6-Phospho-D-gluconate + NAD+ <=> D-Ribulose 5-phosphate + CO2 + NADH + H+ (R10221, EC 1.1.1.343). Catalysed by 6-phosphogluconate dehydrogenase: gndA.
4. D-Ribulose 5-phosphate <=> D-Xylulose 5-phosphate (R01529, EC 5.1.3.1). Catalysed by ribulose-phosphate 3-epimerase: rpe_2 (Poly24_46280).
5. From the product of step 3: D-Ribulose 5-phosphate <=> D-Ribose 5-phosphate. D-Ribose 5-phosphate <=> D-Ribulose 5-phosphate (R01056, EC 5.3.1.6). Catalysed by ribose 5-phosphate isomerase B: rpiB (Poly24_16040), ywlF (Poly24_47830).
6. D-Ribose 5-phosphate + D-Xylulose 5-phosphate <=> Sedoheptulose 7-phosphate + D-Glyceraldehyde 3-phosphate. Sedoheptulose 7-phosphate + D-Glyceraldehyde 3-phosphate <=> D-Ribose 5-phosphate + D-Xylulose 5-phosphate (R01641, EC 2.2.1.1). Catalysed by transketolase: tktB (Poly24_11840), tkt (Poly24_33010).
7. Sedoheptulose 7-phosphate + D-Glyceraldehyde 3-phosphate <=> D-Erythrose 4-phosphate + D-Fructose 6-phosphate (R08575, EC 2.2.1.2). Catalysed by transaldolase: tal_1 (Poly24_11860), tal_2 (Poly24_47090).
8. D-Erythrose 4-phosphate + D-Xylulose 5-phosphate <=> D-Fructose 6-phosphate + D-Glyceraldehyde 3-phosphate. D-Fructose 6-phosphate + D-Glyceraldehyde 3-phosphate <=> D-Erythrose 4-phosphate + D-Xylulose 5-phosphate (R01067, EC 2.2.1.1). Catalysed by transketolase: tktB, tkt.
9. D-Fructose 6-phosphate <=> alpha-D-Glucose 6-phosphate. alpha-D-Glucose 6-phosphate <=> D-Fructose 6-phosphate (R13199, EC 5.3.1.9). Catalysed by glucose-6-phosphate isomerase: pgi_1 (Poly24_26790), pgi_2 (Poly24_51790).
10. alpha-D-Glucose 6-phosphate <=> beta-D-Glucose 6-phosphate (R02739, EC 5.1.3.15, 5.3.1.9). Catalysed by glucose-6-phosphate 1-epimerase: yeaD (Poly24_15030); glucose-6-phosphate isomerase: pgi_1, pgi_2.

Assimilatory sulfate reduction, sulfate => H2S (module M00176, complete in this genome):
1. Sulfate <=> Adenylyl sulfate. ATP + Sulfate <=> Diphosphate + Adenylyl sulfate (R00529, EC 2.7.7.4). Catalysed by bifunctional enzyme CysN/CysC: cysNC (Poly24_18200); sulfate adenylyltransferase subunit 2: cysD (Poly24_18190).
2. Adenylyl sulfate <=> 3'-Phosphoadenylyl sulfate. ATP + Adenylyl sulfate <=> ADP + 3'-Phosphoadenylyl sulfate (R00509, EC 2.7.1.25). Catalysed by adenylylsulfate kinase: cysC (Poly24_40410); bifunctional enzyme CysN/CysC: cysNC.
3. 3'-Phosphoadenylyl sulfate <=> Sulfite. Thioredoxin + 3'-Phosphoadenylyl sulfate <=> Thioredoxin disulfide + Sulfite + Adenosine 3',5'-bisphosphate (R02021, EC 1.8.4.8). Catalysed by phosphoadenosine phosphosulfate reductase: cysH (Poly24_11520).
4. Sulfite <=> Hydrogen sulfide. Hydrogen sulfide + 3 NADP+ + 3 H2O <=> Sulfite + 3 NADPH + 3 H+ (R00858, EC 1.8.1.2). Catalysed by sulfite reductase (NADPH) flavoprotein alpha-component: cysJ (Poly24_37300). Alternatively: Hydrogen sulfide + 6 Oxidized ferredoxin + 3 H2O <=> Sulfite + 6 Reduced ferredoxin + 6 H+ (R00859, EC 1.8.7.1). Catalysed by sulfite reductase (ferredoxin): cysI (Poly24_07570), sir (Poly24_35800).

Methylcitrate cycle (module M00982, complete in this genome):
1. Oxaloacetate + Propanoyl-CoA <=> 2-Methylcitrate. 2-Methylcitrate + CoA <=> Propanoyl-CoA + Oxaloacetate + H2O (R00931, EC 2.3.3.5). Catalysed by 2-methylcitrate synthase: prpC (Poly24_37130).
2. 2-Methylcitrate <=> 2-Methyl-trans-aconitate. Reaction R11263.
3. 2-Methyl-trans-aconitate <=> (Z)-But-2-ene-1,2,3-tricarboxylate. Reaction R11264.
- Alternative to steps 2-3: 2-Methylcitrate <=> (Z)-But-2-ene-1,2,3-tricarboxylate. 2-Methylcitrate <=> (Z)-But-2-ene-1,2,3-tricarboxylate + H2O (R04424, EC 4.2.1.79). Catalysed by 2-methylcitrate dehydratase: prpD (Poly24_37090).
4. (Z)-But-2-ene-1,2,3-tricarboxylate <=> (2S,3R)-3-Hydroxybutane-1,2,3-tricarboxylate. (2S,3R)-3-Hydroxybutane-1,2,3-tricarboxylate <=> (Z)-But-2-ene-1,2,3-tricarboxylate + H2O (R04425, EC 4.2.1.99). Catalysed by aconitate hydratase A / 2-methylisocitrate dehydratase: acn (Poly24_20280).
5. (2S,3R)-3-Hydroxybutane-1,2,3-tricarboxylate <=> Succinate. (2S,3R)-3-Hydroxybutane-1,2,3-tricarboxylate <=> Pyruvate + Succinate (R00409, EC 4.1.3.30). Catalysed by methylisocitrate lyase: prpB (Poly24_37120).
6. Succinate <=> Fumarate. Quinone + Succinate <=> Hydroquinone + Fumarate (R02164, EC 1.3.5.1). Catalysed by succinate dehydrogenase flavoprotein subunit: frdA (Poly24_44610); succinate dehydrogenase iron-sulfur subunit: frdB (Poly24_44620); succinate dehydrogenase cytochrome b subunit: sdhC (Poly24_44600).
7. Fumarate <=> (S)-Malate. (S)-Malate <=> Fumarate + H2O (R01082, EC 4.2.1.2). Catalysed by fumarate hydratase, class II: fumC (Poly24_47530).
8. (S)-Malate <=> Oxaloacetate. (S)-Malate + NAD+ <=> Oxaloacetate + NADH + H+ (R00342, EC 1.1.1.37). Catalysed by malate dehydrogenase: mdh (Poly24_07280).

Phosphate acetyltransferase-acetate kinase pathway, acetyl-CoA => acetate (module M00579, complete in this genome):
1. Acetyl-CoA <=> Acetyl phosphate. Acetyl-CoA + Orthophosphate <=> CoA + Acetyl phosphate (R00230, EC 2.3.1.8). Catalysed by putative phosphotransacetylase: pduL (Poly24_37490).
2. Acetyl phosphate <=> Acetate. ATP + Acetate <=> ADP + Acetyl phosphate (R00315, EC 2.7.2.1). Catalysed by acetate kinase: ackA (Poly24_37530).

Reductive citrate cycle (Arnon-Buchanan cycle) (module M00173, partly present):
1. Acetyl-CoA <=> Pyruvate. 2 Reduced ferredoxin + Acetyl-CoA + CO2 + 2 H+ <=> 2 Oxidized ferredoxin + Pyruvate + CoA (R01196, EC 1.2.7.11). Catalysed by 2-oxoglutarate/2-oxoacid ferredoxin oxidoreductase subunit alpha: korA (Poly24_35540); 2-oxoglutarate/2-oxoacid ferredoxin oxidoreductase subunit beta: korB (Poly24_35530).
2. Pyruvate <=> Phosphoenolpyruvate. ATP + Pyruvate + Orthophosphate <=> AMP + Phosphoenolpyruvate + Diphosphate (R00206, EC 2.7.9.1). Catalysed by pyruvate, orthophosphate dikinase: ppdK (Poly24_24110).
3. Phosphoenolpyruvate <=> Oxaloacetate. Orthophosphate + Oxaloacetate <=> H2O + Phosphoenolpyruvate + CO2 (R00345, EC 4.1.1.31). Catalysed by phosphoenolpyruvate carboxylase: ppc (Poly24_29970).
- Alternative to steps 2-3: Pyruvate <=> Oxaloacetate. ATP + Pyruvate + HCO3- <=> ADP + Orthophosphate + Oxaloacetate (R00344, EC 6.4.1.1). Catalysed by pyruvate carboxylase: cfiB (Poly24_16690); pyruvate carboxylase subunit B: cfiA (Poly24_24720).
4. Oxaloacetate <=> (S)-Malate. Reaction R00342 (mdh), as in step 8 of module M00982.
5. (S)-Malate <=> Fumarate. Reaction R01082 (fumC), as in step 7 of module M00982.
6. Fumarate <=> Succinate. Reaction R02164 (frdA, frdB, sdhC), as in step 6 of module M00982.
7. Succinate <=> Succinyl-CoA. ATP + Succinate + CoA <=> ADP + Orthophosphate + Succinyl-CoA (R00405, EC 6.2.1.5). Catalysed by succinyl-CoA synthetase alpha subunit: sucD_1 (Poly24_21030); succinyl-CoA synthetase beta subunit: sucC (Poly24_21040).
8. Succinyl-CoA <=> 2-Oxoglutarate. 2 Reduced ferredoxin + Succinyl-CoA + CO2 + 2 H+ <=> 2 Oxidized ferredoxin + 2-Oxoglutarate + CoA (R01197, EC 1.2.7.11, 1.2.7.3). Catalysed by 2-oxoglutarate/2-oxoacid ferredoxin oxidoreductase subunit alpha: korA; 2-oxoglutarate/2-oxoacid ferredoxin oxidoreductase subunit beta: korB.
9. 2-Oxoglutarate <=> Isocitrate. Isocitrate + NADP+ <=> 2-Oxoglutarate + CO2 + NADPH + H+ (R00267, EC 1.1.1.42). Catalysed by isocitrate dehydrogenase: icd (Poly24_10210).
10. Isocitrate <=> cis-Aconitate. Isocitrate <=> cis-Aconitate + H2O (R01900, EC 4.2.1.3). Catalysed by aconitate hydratase: acn.
11. cis-Aconitate <=> Citrate. Citrate <=> cis-Aconitate + H2O (R01325, EC 4.2.1.3). Catalysed by aconitate hydratase: acn.
12. Citrate <=> (3S)-Citryl-CoA. Reaction R01322.
13. (3S)-Citryl-CoA <=> Oxaloacetate + Acetyl-CoA. Reaction R00354.

Reductive pentose phosphate cycle (Calvin cycle) (module M00165, partly present):
1. CO2 + D-Ribulose 1,5-bisphosphate <=> 3-Phospho-D-glycerate. Reaction R00024.
2. 3-Phospho-D-glycerate <=> 3-Phospho-D-glyceroyl phosphate. ATP + 3-Phospho-D-glycerate <=> ADP + 3-Phospho-D-glyceroyl phosphate (R01512, EC 2.7.2.3). Catalysed by phosphoglycerate kinase: pgk (Poly24_22280).
3. 3-Phospho-D-glyceroyl phosphate <=> D-Glyceraldehyde 3-phosphate. D-Glyceraldehyde 3-phosphate + Orthophosphate + NAD+ <=> 3-Phospho-D-glyceroyl phosphate + NADH + H+ (R01061, EC 1.2.1.12). Catalysed by glyceraldehyde 3-phosphate dehydrogenase (phosphorylating): gapA (Poly24_38140).
4. D-Glyceraldehyde 3-phosphate <=> Glycerone phosphate (R01015, EC 5.3.1.1). Catalysed by triosephosphate isomerase (TIM): Poly24_21710.
5. D-Glyceraldehyde 3-phosphate + Glycerone phosphate <=> D-Fructose 1,6-bisphosphate. D-Fructose 1,6-bisphosphate <=> Glycerone phosphate + D-Glyceraldehyde 3-phosphate (R01068, EC 4.1.2.13). Catalysed by fructose-bisphosphate aldolase, class II: fbaA (Poly24_20430).
6. D-Fructose 1,6-bisphosphate <=> D-Fructose 6-phosphate. Reaction R00762.
7. D-Fructose 6-phosphate + D-Glyceraldehyde 3-phosphate <=> D-Erythrose 4-phosphate + D-Xylulose 5-phosphate. Reaction R01067 (tktB, tkt), as in step 8 of module M00004.
8. D-Erythrose 4-phosphate + Glycerone phosphate <=> Sedoheptulose 1,7-bisphosphate. Sedoheptulose 1,7-bisphosphate <=> Glycerone phosphate + D-Erythrose 4-phosphate (R01829, EC 4.1.2.13). Catalysed by fructose-bisphosphate aldolase, class II: fbaA.
9. From the product of step 7: D-Erythrose 4-phosphate + D-Fructose 6-phosphate <=> Sedoheptulose 7-phosphate + D-Glyceraldehyde 3-phosphate. Reaction R08575 (tal_1, tal_2), as in step 7 of module M00004.
10. From the product of step 8: Sedoheptulose 1,7-bisphosphate <=> Sedoheptulose 7-phosphate. Reaction R01845.
11. Sedoheptulose 7-phosphate + D-Glyceraldehyde 3-phosphate <=> D-Ribose 5-phosphate + D-Xylulose 5-phosphate. Reaction R01641 (tktB, tkt), as in step 6 of module M00004.
12. D-Ribose 5-phosphate <=> D-Ribulose 5-phosphate. Reaction R01056 (rpiB, ywlF), as in step 5 of module M00004.
13. From the product of step 11: D-Xylulose 5-phosphate <=> D-Ribulose 5-phosphate. Reaction R01529 (rpe_2), as in step 4 of module M00004.
14. D-Ribulose 5-phosphate <=> D-Ribulose 1,5-bisphosphate. Reaction R01523.

Formaldehyde assimilation, serine pathway (module M00346, partly present):
1. Glycine <=> L-Serine. 5,10-Methylenetetrahydrofolate + Glycine + H2O <=> Tetrahydrofolate + L-Serine (R00945, EC 2.1.2.1). Catalysed by glycine hydroxymethyltransferase: glyA (Poly24_21790).
2. L-Serine <=> Hydroxypyruvate. L-Serine + Glyoxylate <=> Hydroxypyruvate + Glycine (R00588, EC 2.6.1.45). Catalysed by alanine-glyoxylate transaminase / serine-glyoxylate transaminase / serine-pyruvate transaminase: pucG (Poly24_52870).
3. Hydroxypyruvate <=> D-Glycerate. D-Glycerate + NAD+ <=> Hydroxypyruvate + NADH + H+ (R01388, EC 1.1.1.26). Catalysed by glyoxylate reductase: ghrB_1 (Poly24_23700), ghrB_2 (Poly24_36070).
4. D-Glycerate <=> 2-Phospho-D-glycerate. D-Glycerate + ATP <=> 2-Phospho-D-glycerate + ADP (R08572, EC 2.7.1.165). Catalysed by glycerate 2-kinase: ttuD (Poly24_21520).
5. 2-Phospho-D-glycerate <=> Phosphoenolpyruvate. 2-Phospho-D-glycerate <=> Phosphoenolpyruvate + H2O (R00658, EC 4.2.1.11). Catalysed by enolase 1/2/3: eno (Poly24_02080).
6. Phosphoenolpyruvate <=> Oxaloacetate. Reaction R00345 (ppc), as in step 3 of module M00173.
7. Oxaloacetate <=> (S)-Malate. Reaction R00342 (mdh), as in step 8 of module M00982.
8. (S)-Malate <=> L-Malyl-CoA. Reaction R01256.
9. L-Malyl-CoA <=> Glyoxylate. Reaction R00473.
10. Glyoxylate <=> Glycine. Reaction R00588 (pucG), as in step 2 of module M00346.

Semi-phosphorylative Entner-Doudoroff pathway, gluconate => glycerate-3P (module M00308, partly present):
1. D-Gluconic acid <=> 2-Dehydro-3-deoxy-D-gluconate. Reaction R01538.
2. 2-Dehydro-3-deoxy-D-gluconate <=> 2-Dehydro-3-deoxy-6-phospho-D-gluconate. ATP + 2-Dehydro-3-deoxy-D-gluconate <=> ADP + 2-Dehydro-3-deoxy-6-phospho-D-gluconate (R01541, EC 2.7.1.45). Catalysed by 2-dehydro-3-deoxygluconokinase: kdgK_1 (Poly24_33240), kdgK_2 (Poly24_37700).
3. 2-Dehydro-3-deoxy-6-phospho-D-gluconate <=> D-Glyceraldehyde 3-phosphate + Pyruvate (R05605, EC 4.1.2.14). Catalysed by 2-dehydro-3-deoxyphosphogluconate aldolase / (4S)-4-hydroxy-2-oxoglutarate aldolase: eda (Poly24_37690).
4. D-Glyceraldehyde 3-phosphate <=> 3-Phospho-D-glyceroyl phosphate. Reaction R01061 (gapA), as in step 3 of module M00165.
5. 3-Phospho-D-glyceroyl phosphate <=> 3-Phospho-D-glycerate. Reaction R01512 (pgk), as in step 2 of module M00165.

Formaldehyde assimilation, ribulose monophosphate pathway (module M00345, partly present):
1. D-Ribulose 5-phosphate + Formaldehyde <=> D-arabino-Hex-3-ulose 6-phosphate (R05338, EC 4.1.2.43). Catalysed by 3-hexulose-6-phosphate synthase: hxlA (Poly24_22170).
2. D-arabino-Hex-3-ulose 6-phosphate <=> D-Fructose 6-phosphate. Reaction R05339.
3. D-Fructose 6-phosphate <=> D-Fructose 1,6-bisphosphate. ATP + D-Fructose 6-phosphate <=> ADP + D-Fructose 1,6-bisphosphate (R00756, EC 2.7.1.11). Catalysed by 6-phosphofructokinase 1: pfp (Poly24_20540); ATP-dependent phosphofructokinase / diphosphate-dependent phosphofructokinase: pfkA (Poly24_11170), pfkA1 (Poly24_25860).
4. D-Fructose 1,6-bisphosphate <=> D-Glyceraldehyde 3-phosphate. Reaction R01068 (fbaA), as in step 5 of module M00165.

Further reactions:
- Acetyl-CoA <=> Malonyl-CoA. ATP + Acetyl-CoA + HCO3- <=> ADP + Orthophosphate + Malonyl-CoA (R00742, EC 6.4.1.2). Catalysed by acetyl-CoA carboxylase, biotin carboxylase subunit: accC (Poly24_35400); acetyl-CoA carboxylase carboxyl transferase subunit alpha: accA (Poly24_04260); acetyl-CoA carboxylase carboxyl transferase subunit beta: accD (Poly24_51940); acetyl-CoA carboxylase biotin carboxyl carrier protein: accB (Poly24_35410).
- 3-Hydroxypropionyl-CoA <=> Propenoyl-CoA. 3-Hydroxypropionyl-CoA <=> Propenoyl-CoA + H2O (R03045, EC 4.2.1.17). Catalysed by 3-hydroxyacyl-CoA dehydrogenase / enoyl-CoA hydratase / 3-hydroxybutyryl-CoA epimerase: fadJ (Poly24_39130).
- Propenoyl-CoA <=> Propanoyl-CoA. Propanoyl-CoA + NADP+ <=> Propenoyl-CoA + NADPH + H+ (R00919, EC 1.3.1.-). Catalysed by acrylyl-CoA reductase (NADPH): acuI_1 (Poly24_29360), acuI_2 (Poly24_47230).
- (R)-Methylmalonyl-CoA <=> Succinyl-CoA (R00833, EC 5.4.99.2). Catalysed by methylmalonyl-CoA mutase, N-terminal domain: scpA_3 (Poly24_37110); methylmalonyl-CoA mutase, C-terminal domain: scpA_2 (Poly24_37100).
- Crotonoyl-CoA <=> (S)-3-Hydroxybutanoyl-CoA. (S)-3-Hydroxybutanoyl-CoA <=> Crotonoyl-CoA + H2O (R03026, EC 4.2.1.17). Catalysed by 3-hydroxyacyl-CoA dehydrogenase / enoyl-CoA hydratase / 3-hydroxybutyryl-CoA epimerase: fadJ.
- (S)-3-Hydroxybutanoyl-CoA <=> Acetoacetyl-CoA. (S)-3-Hydroxybutanoyl-CoA + NAD+ <=> Acetoacetyl-CoA + NADH + H+ (R01975, EC 1.1.1.35). Catalysed by 3-hydroxyacyl-CoA dehydrogenase / enoyl-CoA hydratase / 3-hydroxybutyryl-CoA epimerase: fadJ.
- Acetoacetyl-CoA <=> Acetyl-CoA. 2 Acetyl-CoA <=> CoA + Acetoacetyl-CoA (R00238, EC 2.3.1.16, 2.3.1.9). Catalysed by acetyl-CoA C-acetyltransferase: thlA_1 (Poly24_37000), thlA_2 (Poly24_39120), thlA_3 (Poly24_50440).
- Oxaloacetate + Acetyl-CoA <=> Citrate. Citrate + CoA <=> Acetyl-CoA + H2O + Oxaloacetate (R00351, EC 2.3.3.1, 2.3.3.5). Catalysed by citrate synthase: gltA2 (Poly24_35470); 2-methylcitrate synthase: prpC.
- Isocitrate <=> Oxalosuccinate. Isocitrate + NADP+ <=> Oxalosuccinate + NADPH + H+ (R01899, EC 1.1.1.42). Catalysed by isocitrate dehydrogenase: icd.
- Oxalosuccinate <=> 2-Oxoglutarate. Oxalosuccinate <=> 2-Oxoglutarate + CO2 (R00268, EC 1.1.1.42). Catalysed by isocitrate dehydrogenase: icd.
- 2-Oxoglutarate <=> L-Glutamate. L-Glutamate + NADP+ + H2O <=> 2-Oxoglutarate + Ammonia + NADPH + H+ (R00248, EC 1.4.1.13, 1.4.1.3, 1.4.1.4). Catalysed by glutamate dehydrogenase (NAD(P)+): gdhA_2 (Poly24_41280); glutamate dehydrogenase (NADP+): gdhA_1 (Poly24_33670); glutamate synthase (NADPH) large chain: gltB_1 (Poly24_51350); glutamate synthase (NADPH) small chain: gltB_2 (Poly24_51360).
- 5-Oxopentanoate <=> Glutarate. 5-Oxopentanoate + NAD+ + H2O <=> Glutarate + NADH + H+ (R02401, EC 1.2.1.20). Catalysed by succinate-semialdehyde dehydrogenase / glutarate-semialdehyde dehydrogenase: gabD1 (Poly24_53320).
- L-2-Aminoadipate 6-semialdehyde <=> L-2-Aminoadipate (R13037). Catalysed by L-aminoadipate-semialdehyde dehydrogenase: gabD (Poly24_35610).
- Phenylacetic acid <=> Phenylacetyl-CoA. ATP + Phenylacetic acid + CoA <=> AMP + Diphosphate + Phenylacetyl-CoA (R02539, EC 6.2.1.30). Catalysed by phenylacetate-CoA ligase: Poly24_50800.
- 5-Carboxy-2-pentenoyl-CoA <=> (3S)-3-Hydroxyadipyl-CoA. 5-Carboxy-2-pentenoyl-CoA + H2O <=> (3S)-3-Hydroxyadipyl-CoA (R06942, EC 4.2.1.17). Catalysed by 3-hydroxyacyl-CoA dehydrogenase / enoyl-CoA hydratase / 3-hydroxybutyryl-CoA epimerase: fadJ.
- (3S)-3-Hydroxyadipyl-CoA <=> 3-Oxoadipyl-CoA. (3S)-3-Hydroxyadipyl-CoA + NAD+ <=> 3-Oxoadipyl-CoA + NADH + H+ (R06941, EC 1.1.1.35). Catalysed by 3-hydroxyacyl-CoA dehydrogenase / enoyl-CoA hydratase / 3-hydroxybutyryl-CoA epimerase: fadJ.
- 3-Oxoadipyl-CoA <=> Succinyl-CoA. Succinyl-CoA + Acetyl-CoA <=> CoA + 3-Oxoadipyl-CoA (R00829, EC 2.3.1.16). Catalysed by acetyl-CoA acyltransferase: thlA_2.
- CO2 <=> Formylmethanofuran. Formylmethanofuran + 2 Oxidized ferredoxin + H2O <=> Methanofuran + 2 Reduced ferredoxin + CO2 + 2 H+ (R03015, EC 1.2.7.12). Catalysed by formylmethanofuran dehydrogenase subunit A: fhcA (Poly24_09800); formylmethanofuran dehydrogenase subunit B: fhcB (Poly24_01440); formylmethanofuran dehydrogenase subunit C: fhcC (Poly24_09790).
- Formylmethanofuran <=> 5-Formyl-5,6,7,8-tetrahydromethanopterin. Formylmethanofuran + 5,6,7,8-Tetrahydromethanopterin <=> Methanofuran + 5-Formyl-5,6,7,8-tetrahydromethanopterin (R03390, EC 2.3.1.101). Catalysed by formylmethanofuran--tetrahydromethanopterin N-formyltransferase: fhcD (Poly24_09810).
- 5-Formyl-5,6,7,8-tetrahydromethanopterin <=> 5,10-Methenyltetrahydromethanopterin. 5,10-Methenyltetrahydromethanopterin + H2O <=> 5-Formyl-5,6,7,8-tetrahydromethanopterin + H+ (R03464, EC 3.5.4.27). Catalysed by methenyltetrahydromethanopterin cyclohydrolase: mch (Poly24_34900).
- Acetate <=> Acetyl-CoA. ATP + Acetate + CoA <=> AMP + Diphosphate + Acetyl-CoA (R00235, EC 6.2.1.1). Catalysed by acetyl-CoA synthetase: acsA (Poly24_20250), acs (Poly24_50430).
- 10-Formyltetrahydrofolate <=> 5,10-Methenyltetrahydrofolate. 5,10-Methenyltetrahydrofolate + H2O <=> 10-Formyltetrahydrofolate + H+ (R01655, EC 3.5.4.9). Catalysed by methylenetetrahydrofolate dehydrogenase (NADP+) / methenyltetrahydrofolate cyclohydrolase: folD (Poly24_35810).
- 5,10-Methenyltetrahydrofolate <=> 5,10-Methylenetetrahydrofolate. 5,10-Methylenetetrahydrofolate + NADP+ <=> 5,10-Methenyltetrahydrofolate + NADPH (R01220, EC 1.5.1.5). Catalysed by methylenetetrahydrofolate/methylenetetrahydromethanopterin dehydrogenase (NADP+): mtdA (Poly24_24120); methylenetetrahydrofolate dehydrogenase (NADP+) / methenyltetrahydrofolate cyclohydrolase: folD.
- 5,10-Methylenetetrahydrofolate <=> 5-Methyltetrahydrofolate. 5-Methyltetrahydrofolate + NAD+ <=> 5,10-Methylenetetrahydrofolate + NADH + H+ (R07168, EC 1.5.1.54). Catalysed by methylenetetrahydrofolate reductase (NADH): metF (Poly24_34920).
- (2R)-O-Phospho-3-sulfolactate <=> (2R)-3-Sulfolactate. (2R)-O-Phospho-3-sulfolactate + H2O <=> (2R)-3-Sulfolactate + Orthophosphate (R05789, EC 3.1.3.71). Catalysed by 2-phosphosulfolactate phosphatase: comB (Poly24_10010).
- (2R)-3-Sulfolactate <=> 3-Sulfopyruvate. (2R)-3-Sulfolactate + NAD+ <=> 3-Sulfopyruvate + NADH + H+ (R07136, EC 1.1.1.37). Catalysed by malate dehydrogenase: mdh.
- D-Galactonate <=> 2-Dehydro-3-deoxy-D-galactonate. D-Galactonate <=> 2-Dehydro-3-deoxy-D-galactonate + H2O (R03033, EC 4.2.1.6). Catalysed by galactonate dehydratase: dgoD_1 (Poly24_32840).
- L-Aspartate <=> 4-Phospho-L-aspartate. ATP + L-Aspartate <=> ADP + 4-Phospho-L-aspartate (R00480, EC 2.7.2.4). Catalysed by aspartate kinase: lysC (Poly24_33340).
- 4-Phospho-L-aspartate <=> L-Aspartate 4-semialdehyde. L-Aspartate 4-semialdehyde + Orthophosphate + NADP+ <=> 4-Phospho-L-aspartate + NADPH + H+ (R02291, EC 1.2.1.11). Catalysed by aspartate-semialdehyde dehydrogenase: asd (Poly24_05740).
- L-Xylulose 5-phosphate <=> L-Ribulose 5-phosphate. L-Ribulose 5-phosphate <=> L-Xylulose 5-phosphate (R03244, EC 5.1.3.22). Catalysed by L-ribulose-5-phosphate 3-epimerase: ulaE_1 (Poly24_40730).
- Oxaloacetate <=> Phosphoenolpyruvate. ATP + Oxaloacetate <=> ADP + Phosphoenolpyruvate + CO2 (R00341, EC 4.1.1.49). Catalysed by phosphoenolpyruvate carboxykinase (ATP): pckA (Poly24_22680).
- N(alpha)-Acetyl-L-2,4-diaminobutyrate <=> L-2,4-Diaminobutanoate. N(alpha)-Acetyl-L-2,4-diaminobutyrate + H2O <=> L-2,4-Diaminobutanoate + Acetate (R09801, EC 3.5.1.125). Catalysed by N2-acetyl-L-2,4-diaminobutanoate deacetylase: astE (Poly24_29420).
- Nitrite <=> Ammonia. Ammonia + 2 H2O + 6 Ferricytochrome c <=> Nitrite + 6 Ferrocytochrome c + 6 H+ (R05712, EC 1.7.2.2). Catalysed by nitrite reductase (cytochrome c-552): nrfA (Poly24_42360); cytochrome c nitrite reductase small subunit: nrfH (Poly24_42370).
- Thiosulfate <=> Tetrathionate. 2 Thiosulfate + 2 Ferricytochrome c <=> Tetrathionate + 2 Ferrocytochrome c (R00029, EC 1.8.2.2). Catalysed by thiosulfate dehydrogenase: Poly24_21500.
- Acetaldehyde <=> Acetate. Acetaldehyde + NAD+ + H2O <=> Acetate + NADH + H+ (R00710, EC 1.2.1.3). Catalysed by aldehyde dehydrogenase (NAD+): puuC_1 (Poly24_42010), puuC_2 (Poly24_43440).
- Glycolate <=> Glyoxylate. Glycolate + NAD+ <=> Glyoxylate + NADH + H+ (R00717, EC 1.1.1.26). Catalysed by glyoxylate reductase: ghrB_1, ghrB_2.
- Pyruvate <=> Phosphoenolpyruvate. ATP + Pyruvate <=> ADP + Phosphoenolpyruvate (R00200, EC 2.7.1.40). Catalysed by pyruvate kinase: pyk (Poly24_08360).
- Phosphonoacetaldehyde <=> Acetaldehyde. Phosphonoacetaldehyde + H2O <=> Acetaldehyde + Orthophosphate (R00747, EC 3.11.1.1). Catalysed by phosphonoacetaldehyde hydrolase: phnX (Poly24_44090).
- Pyruvate <=> Acetyl-CoA. Pyruvate + CoA + NAD+ <=> Acetyl-CoA + CO2 + NADH + H+ (R00209, EC 1.2.1.104). Catalysed by pyruvate dehydrogenase E1 component: aceE (Poly24_43390); dihydrolipoyl dehydrogenase: lpdA (Poly24_02450), lpd (Poly24_10610).
- Pyruvate + Succinate semialdehyde <=> 2,4-Dihydroxyhept-2-enedioate. Succinate semialdehyde + Pyruvate <=> 2,4-Dihydroxyhept-2-enedioate (R01647, EC 4.1.2.52). Catalysed by 4-hydroxy-2-oxoheptanedioate aldolase: rhmA_1 (Poly24_14560), rhmA_2 (Poly24_30190).
- Succinate semialdehyde <=> Succinate. Succinate semialdehyde + NAD+ + H2O <=> Succinate + NADH + H+ (R00713, EC 1.2.1.16). Catalysed by succinate-semialdehyde dehydrogenase / glutarate-semialdehyde dehydrogenase: gabD1.
